Organism: Bos taurus
Category: Metabolic

## Description
A triglyceride (TG, triacylglycerol, TAG, or triacylglyceride) is an ester derived from glycerol and three fatty acids. Triglycerides are the main constituents of body fat in humans and other animals, as well as vegetable fat. They are also present in the blood to enable the bidirectional transference of adipose fat and blood glucose from the liver, and are a major component of human skin oils (Wikipedia). De novo biosynthesis of triglycerides is also known as the phosphatidic acid pathway, and it is mainly associated with the liver and adipose tissue. All membrane-localized enzymes are coloured dark green in the image. First, dihydroxyacetone phosphate (or glycerone phosphate) from glycolysis is used by the cytosolic enzyme glycerol-3-phosphate dehydrogenase [NAD(+)] to synthesize sn-glycerol 3-phosphate. Second, the mitochondrial outer membrane enzyme glycerol-3-phosphate acyltransferase esterifies an acyl-group to the sn-1 position of sn-glycerol 3-phosphate to form 1-acyl-sn-glycerol 3-phosphate (lysophosphatidic acid or LPA). The next three steps are localized to the endoplasmic reticulum membrane. The enzyme 1-acyl-sn-glycerol-3-phosphate acyltransferase converts LPA into phosphatidic acid (1,2-diacyl-sn-glycerol 3-phosphate) by esterifying an acyl-group to the sn-2 position of the glycerol backbone. Next, magnesium-dependent phosphatidate phosphatase catalyzes the conversion of phosphatidic acid into diacylglycerol. Last, the enzyme diacylglycerol O-acyltransferase synthesizes triacylglycerol from diacylglycerol and a fatty acyl-CoA.

## Proteins
Glycerol-3-phosphate dehydrogenase [NAD(+)], cytoplasmic (GPD1, Q5EA88); Dihydroxyacetone phosphate acyltransferase (GNPAT, A4IF87); Lipin 1 (LPIN1, E1BPE8); Diacylglycerol O-acyltransferase 1 (DGAT1, Q8MK44); 1-acyl-sn-glycerol-3-phosphate acyltransferase alpha (AGPAT1, Q95JH2)

## Metabolites
Coenzyme A; DG(18:1(11Z)/20:0/0:0); Dihydroxyacetone phosphate; Eicosanoyl-CoA; Erucoyl-CoA; Glycerol 3-phosphate; Hydrogen Ion; LPA(18:1(11Z)/0:0); NAD; NADH; PA(18:1(11Z)/20:0); Phosphate; TG(18:1(11Z)/20:0/22:1(13Z)); Water; cis-Vaccenoyl-CoA

## Steps
1. NADH + Dihydroxyacetone phosphate + Hydrogen Ion => NAD + Glycerol 3-phosphate; enzyme: Glycerol-3-phosphate dehydrogenase [NAD(+)], cytoplasmic (GPD1)
2. Glycerol 3-phosphate + cis-Vaccenoyl-CoA => Coenzyme A + LPA(18:1(11Z)/0:0); enzyme: Dihydroxyacetone phosphate acyltransferase (GNPAT)
3. Transport: LPA(18:1(11Z)/0:0) [Mitochondrial Outer Membrane] => LPA(18:1(11Z)/0:0) [Endoplasmic Reticulum Membrane]
4. Eicosanoyl-CoA + LPA(18:1(11Z)/0:0) => Coenzyme A + PA(18:1(11Z)/20:0); enzyme: 1-acyl-sn-glycerol-3-phosphate acyltransferase alpha (AGPAT1)
5. Water + PA(18:1(11Z)/20:0) => DG(18:1(11Z)/20:0/0:0) + Phosphate; enzyme: Lipin 1 (LPIN1)
6. DG(18:1(11Z)/20:0/0:0) + Erucoyl-CoA => Coenzyme A + TG(18:1(11Z)/20:0/22:1(13Z)); enzyme: Diacylglycerol O-acyltransferase 1 (DGAT1)

## Linked pathways
Glycolysis via Dihydroxyacetone phosphate

Pathway: De Novo Triacylglycerol Biosynthesis TG(18:1(11Z)/20:0/22:1(13Z)) (SMP0074981, PW075997)